Organism: Saccharomyces cerevisiae
Category: Metabolite Pathway / Metabolic

Summary:
The biosynthesis of cardiolipin (CL) begins in the endoplasmic reticulum. Glycerone phosphate interacts with an NADPH resulting in the release of NADP and glycerol 3-phosphate. Glycerol 3-phosphate reacts with glycerol-3-phosphate O-acyltransferase resulting in the release of 1-acyl-sn-glycerol 3-phosphate (lysophosphatidic acid or LysoPA). The resulting compound reacts with an acyl-CoA via lysophosphatidate acyltransferase, resulting in the release of a phosphatidic acid (PA or 1,2-diacyl-sn-glycerol 3-phosphate). Phosphatidic acid is transported to the mitochondrial outer membrane. Once in, it gets transported into the mitochondrial inner membrane. The phosphatidic acid reacts with cytidine triphosphate through a phosphatidate cytidyltransferase resulting in the release of a CDP-diacylglycerol (CDP-DG). The resulting compound reacts with a glycerol 3-phosphate through a CDP-diacylglycerol-glycerol-3-phosphate 3-phosphatidyltransferase resulting in the release of cytidine monophosphate and phosphatidylglycerophosphate (PGP). PGP reacts with phosphatidylglycerophosphatase GEP4 resulting in the release of phosphatidylglycerol (PG). PG reacts with a CDP-DG through a cardiolipin synthase resulting in the release of CL and cytidine monophosphate. Cardiolipin remodelling begins with the removal of an acyl chain to form 1-monolysocardiolipin (1-MLCL) via the lipase Cld1p. This is followed by the enzyme Taz1p transferring an acyl chain from a phospholipid (e.g. phosphatidylcholine) to reform cardiolipin.

Proteins:
Glycerol-3-phosphate O-acyltransferase 2 (GPT2, P36148); Glycerol-3-phosphate O-acyltransferase 1 (SCT1, P32784); acyl-CoA:lyso-phospholipid acyltransferase (ALE1, Q08548); Probable 1-acyl-sn-glycerol-3-phosphate acyltransferase (SLC1, P33333); Lipase 4 (TGL4, P36165); Lysophosphatidic acid:oleoyl-CoA acyltransferase 1 (LOA1, Q06508); Lipase 5 (TGL5, Q12043); CDP-diacylglycerol--glycerol-3-phosphate 3-phosphatidyltransferase (PGS1, P25578); Phosphatidate cytidylyltransferase, mitochondrial (TAM41, P53230); Phosphatidylglycerophosphatase GEP4, mitochondrial (GEP4, P38812); Protein UPS1, mitochondrial (UPS1, Q05776); Mitochondrial distribution and morphology protein 34 (MDM34, P53083); Phosphatidate cytidylyltransferase (CDS1, P38221); Mitochondrial distribution and morphology protein 35 (MDM35, O60200); Maintenance of mitochondrial morphology protein 1 (MMM1, P41800); Mitochondrial distribution and morphology protein 10 (MDM10, P18409); Mitochondrial distribution and morphology protein 12 (MDM12, Q92328); Cardiolipin synthase (CMP-forming) (CRD1, Q07560); lipase Cldp1 (CENPK1137D_3078, N1P9W4); transacylase Taz1p (CENPK1137D_1833, N1NWI7)

Metabolites:
(2E)-Hexadecenoyl-CoA; 1-MLCL(0:0/16:0/16:0/16:0); 1-palmitoylglycerol 3-phosphate; 2-MLCL(16:0/16:0/16:0/0:0); CDP-DG(14:1(11Z)/15:1(11Z)); CDP-DG(20:1(13Z)/23:1(11Z)); CL(14:1(11Z)/15:1(11Z)/20:1(13Z)/23:1(11Z)); Coenzyme A; Cytidine monophosphate; Cytidine triphosphate; Glycerol 3-phosphate; Glycerone phosphate; Hydrogen Ion; NADP; NADPH; PA(14:1(11Z)/15:1(11Z)); PG(16:0/16:0); PGP(16:0/16:0); Palmityl-CoA; Phosphate; Pyrophosphate; Water

Reactions:
1. Hydrogen Ion + Glycerone phosphate + NADPH => NADP + Glycerol 3-phosphate
2. (2E)-Hexadecenoyl-CoA + Glycerol 3-phosphate => Coenzyme A + 1-palmitoylglycerol 3-phosphate; catalyst: Glycerol-3-phosphate O-acyltransferase (GPT2, SCT1)
3. Palmityl-CoA + 1-palmitoylglycerol 3-phosphate => Coenzyme A + PA(14:1(11Z)/15:1(11Z)); catalyst: oleoyl-CoA: lysophosphatidate acyltransferase (LOA1, ALE1, TGL4, SLC1, TGL5)
4. Transport: PA(14:1(11Z)/15:1(11Z)) [Mitochondrial Outer Membrane] => PA(14:1(11Z)/15:1(11Z)) [Inner Membrane]; transporter: Ups1/Mdm35p heterodimer (UPS1, MDM35)
5. Transport: PA(14:1(11Z)/15:1(11Z)) [Endoplasmic Reticulum] => PA(14:1(11Z)/15:1(11Z)) [Mitochondrial Outer Membrane]; transporter: ERMES COMPLEX (MMM1, MDM12, MDM10, MDM34)
6. PA(14:1(11Z)/15:1(11Z)) + Cytidine triphosphate + Hydrogen Ion => CDP-DG(14:1(11Z)/15:1(11Z)) + Pyrophosphate; catalyst: Phosphatidate cytidylyltransferase (CDS1, TAM41); EC 2.7.7.41
7. CDP-DG(14:1(11Z)/15:1(11Z)) + Glycerol 3-phosphate => Cytidine monophosphate + PGP(16:0/16:0) + Hydrogen Ion; catalyst: CDP-diacylglycerol--glycerol-3-phosphate 3-phosphatidyltransferase (PGS1); EC 2.7.8.5
8. Water + PGP(16:0/16:0) => PG(16:0/16:0) + Phosphate; catalyst: Phosphatidylglycerophosphatase GEP4, mitochondrial (GEP4); EC 3.1.3.27
9. PG(16:0/16:0) + CDP-DG(20:1(13Z)/23:1(11Z)) => Cytidine monophosphate + Hydrogen Ion + CL(14:1(11Z)/15:1(11Z)/20:1(13Z)/23:1(11Z)); catalyst: Cardiolipin synthase (CMP-forming) (CRD1); EC 2.7.8.41
10. CL(14:1(11Z)/15:1(11Z)/20:1(13Z)/23:1(11Z)) => CL(14:1(11Z)/15:1(11Z)/20:1(13Z)/23:1(11Z)) (the change is not specified)
11. CL(14:1(11Z)/15:1(11Z)/20:1(13Z)/23:1(11Z)) => 1-MLCL(0:0/16:0/16:0/16:0); catalyst: lipase Cldp1 (CENPK1137D_3078)
12. 1-MLCL(0:0/16:0/16:0/16:0) => 2-MLCL(16:0/16:0/16:0/0:0)
13. 2-MLCL(16:0/16:0/16:0/0:0) => 2-MLCL(16:0/16:0/16:0/0:0) (the change is not specified)
14. 2-MLCL(16:0/16:0/16:0/0:0) => CL(14:1(11Z)/15:1(11Z)/20:1(13Z)/23:1(11Z)); catalyst: transacylase Taz1p (CENPK1137D_1833)

References:
PMID 8196651, PMID 7961476, PMID 15210723, PMID 7476212, PMID 8789261, PMID 9169874, PMID 11544256, PMID 8196765, PMID 24374639, PMID 7608137, PMID 1332308, PMID 8972579, PMID 820316

Pathway: Cardiolipin Biosynthesis CL(14:1(11Z)/15:1(11Z)/20:1(13Z)/23:1(11Z)) (SMP0009020, PW009878)